blankName (saracardoso/Metabolic_Models): Cholesterol biosynthesis 1 (Bloch pathway)
Organism: Homo sapiens
27 reactions and 21 genes.

- 2 H+ + HMG-CoA + 2 NADPH => (R)-mevalonate + CoA + 2 NADP+ in the cytosol. MAR01440 (EC 1.1.1.34), encoded by HMGCR. PMID 10698924, 11108725, 12454262, 3745272, 3883347. KEGG R02082; MetaNetX MNXR100659, MNXR107304.
- (R)-mevalonate + ATP => (R)-5-phosphomevalonate + ADP + H+ in the cytosol. MAR01445 (EC 2.7.1.36), encoded by MVK. PMID 1377680, 14730012, 11108725, 11111075, 12121718, 14730012, 17180682, 7904598. Rhea 17066, 17065; KEGG R02245; MetaNetX MNXR101495, MNXR124220.
- (R)-5-diphosphomevalonate + ADP <=> (R)-5-phosphomevalonate + ATP in the cytosol. MAR01448 (EC 2.7.4.2), encoded by PMVK. PMID 16519518, 14729858, 10191291, 11108725, 12121718, 14729858, 17180682, 8663599. Rhea 16344, 16341; KEGG R03245; MetaNetX MNXR103043, MNXR124726.
- isopentenyl-pPP => dimethylallyl-PP in the cytosol. MAR01454 (EC 5.3.3.2), encoded by IDI1 or IDI2. PMID 8806705, 11108725, 12121718, 17180682, 8806705. KEGG R01123; MetaNetX MNXR100796.
- PPi + presqualene-PP <=> 2 farnesyl-PP in the cytosol. MAR01465 (EC 2.5.1.21), encoded by FDFT1. PMID 10896663, 11108725, 1527001, 17180682, 7864626, 8509416. KEGG R00702; MetaNetX MNXR103264.
- H+ + NADPH + presqualene-PP => NADP+ + PPi + squalene in the cytosol. MAR01467 (EC 2.5.1.21), encoded by FDFT1. PMID 10896663, 10449533, 1527001, 7864626, 8509416. KEGG R02872; MetaNetX MNXR104539.
- H+ + NADPH + O2 + squalene => H2O + NADP+ + squalene 2,3-oxide in the cytosol. MAR01470 (EC 1.14.13.132), encoded by SQLE. PMID 10666321, 10484604, 10666321, 11108725, 7946524, 8993542. KEGG R02874; MetaNetX MNXR104447.
- squalene 2,3-oxide => lanosterol in the cytosol. MAR01473 (EC 5.4.99.7), encoded by LSS. PMID 8593458, 5918048, 10484604, 11108725, 7639730, 7946524, 8993542. KEGG R03199; MetaNetX MNXR101117, MNXR124219.
- H+ + lanosterol + NADPH + O2 => 4,4-dimethyl-14alpha-hydroxymethyl-5alpha-cholesta-8,24-dien-3beta-ol + H2O + NADP+ in the cytosol. MAR01477 (EC 1.14.13.70), encoded by CYP51A1. Closed in the default model.
- 4,4-dimethyl-14alpha-hydroxymethyl-5alpha-cholesta-8,24-dien-3beta-ol + H+ + NADPH + O2 => 4,4-dimethyl-14alpha-formyl-5alpha-cholesta-8,24-dien-3beta-ol + 2 H2O + NADP+ in the cytosol. MAR01478 (EC 1.14.13.70), encoded by CYP51A1. Closed in the default model.
- 4,4-dimethyl-14alpha-formyl-5alpha-cholesta-8,24-dien-3beta-ol + NADPH + O2 => 4,4-dimethyl-5alpha-cholesta-8,14,24-trien-3beta-ol + formate + H2O + NADP+ in the cytosol. MAR01479 (EC 1.14.13.70), encoded by CYP51A1. PMID 11111101. KEGG R05640. Closed in the default model.
- 4,4-dimethyl-5alpha-cholesta-8,14,24-trien-3beta-ol + H+ + NADPH => 14-demethyllanosterol + NADP+ in the cytosol. MAR01484 (EC 1.3.1.70), encoded by LBR or TM7SF2. PMID 16784888, 11969204, 7946524. KEGG R05639; MetaNetX MNXR109728, MNXR124241.
- 14-demethyllanosterol + H+ + NADPH + O2 => 4alpha-hydroxymethyl-4beta-methyl-5alpha-cholesta-8,24-dien-3beta-ol + H2O + NADP+ in the cytosol. MAR01490 (EC 1.14.13.72), encoded by MSMO1 or FAXDC2. KEGG R07509.
- 4alpha-hydroxymethyl-4beta-methyl-5alpha-cholesta-8,24-dien-3beta-ol + H+ + NADPH + O2 => 4alpha-formyl-4beta-methyl-5alpha-cholesta-8,24-dien-3beta-ol + 2 H2O + NADP+ in the cytosol. MAR01493 (EC 1.14.13.72), encoded by MSMO1 or FAXDC2.
- 4alpha-formyl-4beta-methyl-5alpha-cholesta-8,24-dien-3beta-ol + H+ + NADPH + O2 => 4alpha-carboxy-4beta-methyl-5alpha-cholesta-8,24-dien-3beta-ol + H2O + NADP+ in the cytosol. MAR01494 (EC 1.14.13.72), encoded by MSMO1 or FAXDC2.
- 4alpha-carboxy-4beta-methyl-5alpha-cholesta-8,24-dien-3beta-ol + NADP+ => 3-keto-4-methylzymosterol + CO2 + H+ + NADPH in the cytosol. MAR01495 (EC 1.1.1.170), encoded by NSDHL or MAGEA2B or MAGEA2. PMID 10369263, 11969204, 12837764, 14506130, 7946524. KEGG R07494; MetaNetX MNXR111122.
- 3-keto-4-methylzymosterol + 3 H+ + NADP+ <=> 4alpha-methylzymosterol + NADPH in the cytosol. MAR01500 (EC 1.1.1.270), encoded by HSD17B7. PMID 11969204, 10544267, 12732193, 12829805. KEGG R07495; MetaNetX MNXR111123, MNXR124772.
- 4alpha-methylzymosterol + H+ + NADPH + O2 => 4alpha-hydroxymethyl-5alpha-cholesta-8,24-dien-3beta-ol + H2O + NADP+ in the cytosol. MAR01502 (EC 1.14.13.72), encoded by MSMO1 or FAXDC2.
- 4alpha-hydroxymethyl-5alpha-cholesta-8,24-dien-3beta-ol + H+ + NADPH + O2 => 4alpha-formyl-5alpha-cholesta-8,24-dien-3beta-ol + 2 H2O + NADP+ in the cytosol. MAR01503 (EC 1.14.13.72), encoded by MSMO1 or FAXDC2.
- 4alpha-formyl-5alpha-cholesta-8,24-dien-3beta-ol + H+ + NADPH + O2 => 4alpha-carboxy-5alpha-cholesta-8,24-dien-3beta-ol + H2O + NADP+ in the cytosol. MAR01504 (EC 1.14.13.72), encoded by MSMO1 or FAXDC2.
- 4alpha-carboxy-5alpha-cholesta-8,24-dien-3beta-ol + NADP+ => 5alpha-cholesta-8,24-dien-3-one + CO2 + H+ + NADPH in the cytosol. MAR01505 (EC 1.1.1.170), encoded by NSDHL. PMID 14506130. MetaNetX MNXR124242.
- 5alpha-cholesta-8,24-dien-3-one + H+ + NADPH => NADP+ + zymosterol in the cytosol. MAR01509 (EC 1.1.1.270), encoded by HSD17B7. PMID 11969204. MetaNetX MNXR124771.
- zymosterol => 5alpha-cholesta-7,24-dien-3beta-ol in the cytosol. MAR01512 (EC 5.3.3.5), encoded by EBP. PMID 10391218, 10391219, 12133002, 2422166, 7946524. KEGG R04804; MetaNetX MNXR109128, MNXR96689.
- 5alpha-cholesta-7,24-dien-3beta-ol + H+ + NADPH + O2 => 7-dehydrodesmosterol + 2 H2O + NADP+ in the cytosol. MAR01516 (EC 1.14.21.6), encoded by SC5D. PMID 12189593, 12812989, 11969204. KEGG R04667; MetaNetX MNXR101244, MNXR109034.
- 7-dehydrodesmosterol + H+ + NADPH => desmosterol + NADP+ in the cytosol. MAR01519 (EC 1.3.1.21), encoded by DHCR7. PMID 9465114, 15670717, 9465114, 11111101. KEGG R03724; MetaNetX MNXR124776, MNXR97383.
- desmosterol + H+ + NADPH => cholesterol + NADP+ in the cytosol. MAR01526 (EC 1.3.1.72), encoded by DHCR24. PMID 11519011, 15670717, 7946524, 9465114. KEGG R01457; MetaNetX MNXR107005, MNXR124245.
- 4alpha-carboxy-4beta-methyl-5alpha-cholesta-8,24-dien-3beta-ol + NAD+ => 3-keto-4-methylzymosterol + CO2 + H+ + NADH in the cytosol. MAR01496 (EC 1.1.1.170), encoded by NSDHL. PMID 14506130, 10369263, 11969204, 12837764, 14506130, 7946524. MetaNetX MNXR124238.